Biosynthesis of nucleotide sugars - Lysobacter yananisis
KEGG pathway lya01250
Organism: Lysobacter yananisis (Prokaryotes > Bacteria > other Gammaproteobacteria > Lysobacter)
The steps and any description are KEGG's general ones. This genome's genes are matched to them by orthology.
Class: Pathway map

UDP-MurNAc biosynthesis, Fru-6P => UDP-MurNAc (module M00995, complete in this genome)
1) D-Fructose 6-phosphate => D-Glucosamine 6-phosphate. L-Glutamine + D-Fructose 6-phosphate <=> L-Glutamate + D-Glucosamine 6-phosphate (R00768, EC 2.6.1.16). Catalysed by glutamine---fructose-6-phosphate transaminase (isomerizing): glmS (RDV84_02990), RDV84_07535, glmS (RDV84_20985).
2) D-Glucosamine 6-phosphate => alpha-D-Glucosamine 1-phosphate. alpha-D-Glucosamine 1-phosphate <=> D-Glucosamine 6-phosphate (R02060, EC 5.4.2.10). Catalysed by phosphoglucosamine mutase: glmM (RDV84_21435).
3) alpha-D-Glucosamine 1-phosphate => N-Acetyl-alpha-D-glucosamine 1-phosphate. Acetyl-CoA + alpha-D-Glucosamine 1-phosphate <=> CoA + N-Acetyl-alpha-D-glucosamine 1-phosphate (R05332, EC 2.3.1.157). Catalysed by bifunctional UDP-N-acetylglucosamine pyrophosphorylase / glucosamine-1-phosphate N-acetyltransferase: glmU (RDV84_03035).
4) N-Acetyl-alpha-D-glucosamine 1-phosphate => UDP-N-acetyl-alpha-D-glucosamine. UTP + N-Acetyl-alpha-D-glucosamine 1-phosphate <=> Diphosphate + UDP-N-acetyl-alpha-D-glucosamine (R00416, EC 2.7.7.23). Catalysed by bifunctional UDP-N-acetylglucosamine pyrophosphorylase / glucosamine-1-phosphate N-acetyltransferase: glmU.
5) UDP-N-acetyl-alpha-D-glucosamine => UDP-N-acetyl-3-(1-carboxyvinyl)-D-glucosamine. Phosphoenolpyruvate + UDP-N-acetyl-alpha-D-glucosamine <=> UDP-N-acetyl-3-(1-carboxyvinyl)-D-glucosamine + Orthophosphate (R00660, EC 2.5.1.7). Catalysed by UDP-N-acetylglucosamine 1-carboxyvinyltransferase: murA (RDV84_00755).
6) UDP-N-acetyl-3-(1-carboxyvinyl)-D-glucosamine => UDP-N-acetylmuramate. UDP-N-acetylmuramate + NAD+ <=> UDP-N-acetyl-3-(1-carboxyvinyl)-D-glucosamine + NADH + H+ (R03191, EC 1.3.1.98). Catalysed by UDP-N-acetylmuramate dehydrogenase: murB (RDV84_23355). Alternatively: UDP-N-acetylmuramate + NADP+ <=> UDP-N-acetyl-3-(1-carboxyvinyl)-D-glucosamine + NADPH + H+ (R03192, EC 1.3.1.98). Catalysed by UDP-N-acetylmuramate dehydrogenase: murB.

CMP-KDO biosynthesis, ribulose-5P => CMP-KDO (module M00063, complete in this genome)
1) D-Ribulose 5-phosphate => D-Arabinose 5-phosphate. D-Arabinose 5-phosphate <=> D-Ribulose 5-phosphate (R01530, EC 5.3.1.13). Catalysed by arabinose-5-phosphate isomerase: RDV84_00765.
2) D-Arabinose 5-phosphate => 3-Deoxy-D-manno-octulosonate 8-phosphate. 3-Deoxy-D-manno-octulosonate 8-phosphate + Orthophosphate <=> Phosphoenolpyruvate + D-Arabinose 5-phosphate + H2O (R03254, EC 2.5.1.55). Catalysed by 2-dehydro-3-deoxyphosphooctonate aldolase (KDO 8-P synthase): kdsA (RDV84_24760).
3) 3-Deoxy-D-manno-octulosonate 8-phosphate => 3-Deoxy-D-manno-octulosonate. 3-Deoxy-D-manno-octulosonate 8-phosphate + H2O <=> 3-Deoxy-D-manno-octulosonate + Orthophosphate (R03350, EC 3.1.3.45). Catalysed by 3-deoxy-D-manno-octulosonate 8-phosphate phosphatase (KDO 8-P phosphatase): RDV84_00770.
4) 3-Deoxy-D-manno-octulosonate => CMP-3-deoxy-D-manno-octulosonate. CTP + 3-Deoxy-D-manno-octulosonate <=> Diphosphate + CMP-3-deoxy-D-manno-octulosonate (R03351, EC 2.7.7.38). Catalysed by 3-deoxy-manno-octulosonate cytidylyltransferase (CMP-KDO synthetase): kdsB (RDV84_17310).

dTDP-L-Rha biosynthesis, Glc-1P => dTDP-L-Rha (module M00793, complete in this genome)
1) D-Glucose 1-phosphate => dTDP-glucose. dTTP + D-Glucose 1-phosphate <=> Diphosphate + dTDP-glucose (R02328, EC 2.7.7.24). Catalysed by glucose-1-phosphate thymidylyltransferase: rfbA (RDV84_14570).
2) dTDP-glucose => dTDP-4-oxo-6-deoxy-D-glucose. dTDP-glucose <=> dTDP-4-oxo-6-deoxy-D-glucose + H2O (R06513, EC 4.2.1.46). Catalysed by dTDP-glucose 4,6-dehydratase: rfbB (RDV84_14565).
3) dTDP-4-oxo-6-deoxy-D-glucose <=> dTDP-4-dehydro-beta-L-rhamnose (R06514, EC 5.1.3.13). Catalysed by dTDP-4-dehydrorhamnose 3,5-epimerase: rfbC (RDV84_14575).
4) dTDP-4-dehydro-beta-L-rhamnose => dTDP-L-rhamnose. dTDP-L-rhamnose + NADP+ <=> dTDP-4-dehydro-beta-L-rhamnose + NADPH + H+ (R02777, EC 1.1.1.133). Catalysed by dTDP-4-dehydrorhamnose reductase: rfbD (RDV84_14580).

UDP-MurNAc biosynthesis, anhMurNAc => UDP-MurNAc (module M00996, complete in this genome)
1) 1,6-Anhydro-N-acetyl-beta-muramate => N-Acetylmuramic acid 6-phosphate. ATP + 1,6-Anhydro-N-acetyl-beta-muramate + H2O <=> ADP + N-Acetylmuramic acid 6-phosphate (R12755, EC 2.7.1.170). Catalysed by anhydro-N-acetylmuramic acid kinase: RDV84_05310.
2) N-Acetylmuramic acid 6-phosphate => N-Acetylmuramate. N-Acetylmuramic acid 6-phosphate + H2O <=> N-Acetylmuramate + Orthophosphate (R11785, EC 3.1.3.105). Catalysed by N-acetyl-D-muramate 6-phosphate phosphatase: RDV84_22970.
3) N-Acetylmuramate => N-Acetylmuramic acid alpha-1-phosphate. N-Acetylmuramate + ATP <=> N-Acetylmuramic acid alpha-1-phosphate + ADP (R11024, EC 2.7.1.221). Catalysed by N-acetylmuramate 1-kinase: RDV84_00625.
4) N-Acetylmuramic acid alpha-1-phosphate => UDP-N-acetylmuramate. N-Acetylmuramic acid alpha-1-phosphate + UTP <=> UDP-N-acetylmuramate + Diphosphate (R11025, EC 2.7.7.99). Catalysed by N-acetyl-alpha-D-muramate 1-phosphate uridylyltransferase: RDV84_00630.

UDP-Glc biosynthesis, Glc => UDP-Glc (module M00549, complete in this genome)
1) alpha-D-Glucose => alpha-D-Glucose 6-phosphate. ATP + alpha-D-Glucose <=> ADP + alpha-D-Glucose 6-phosphate (R01786, EC 2.7.1.2). Catalysed by glucokinase: RDV84_07700, glk (RDV84_14490), glk (RDV84_18535).
2) alpha-D-Glucose 6-phosphate => D-Glucose 1-phosphate. D-Glucose 1-phosphate <=> alpha-D-Glucose 6-phosphate (R00959, EC 5.4.2.2). Catalysed by phosphomannomutase / phosphoglucomutase: RDV84_05345.
3) D-Glucose 1-phosphate => UDP-glucose. UTP + D-Glucose 1-phosphate <=> Diphosphate + UDP-glucose (R00289, EC 2.7.7.9). Catalysed by UTP--glucose-1-phosphate uridylyltransferase: galU (RDV84_17830).

GDP-Man biosynthesis, Fru-6P => GDP-Man (module M01000, complete in this genome)
1) D-Fructose 6-phosphate <=> D-Mannose 6-phosphate. D-Mannose 6-phosphate <=> D-Fructose 6-phosphate (R00772, EC 5.3.1.8). Catalysed by mannose-1-phosphate guanylyltransferase / mannose-6-phosphate isomerase: RDV84_11870.
2) D-Mannose 6-phosphate <=> D-Mannose 1-phosphate (R01818, EC 5.4.2.8). Catalysed by phosphomannomutase / phosphoglucomutase: RDV84_05345.
3) D-Mannose 1-phosphate => GDP-mannose. GTP + D-Mannose 1-phosphate <=> Diphosphate + GDP-mannose (R00885, EC 2.7.7.13). Catalysed by mannose-1-phosphate guanylyltransferase / mannose-6-phosphate isomerase: RDV84_11870.

GDP-D-Rha biosynthesis, GDP-Man => GDP-D-Rha (module M01018, complete in this genome)
1) GDP-mannose => GDP-4-dehydro-6-deoxy-D-mannose. GDP-mannose <=> GDP-4-dehydro-6-deoxy-D-mannose + H2O (R00888, EC 4.2.1.47). Catalysed by GDPmannose 4,6-dehydratase: RDV84_11815.
2) GDP-4-dehydro-6-deoxy-D-mannose => GDP-6-deoxy-D-mannose. GDP-6-deoxy-D-mannose + NAD+ <=> GDP-4-dehydro-6-deoxy-D-mannose + NADH + H+ (R03397, EC 1.1.1.281). Catalysed by GDP-4-dehydro-6-deoxy-D-mannose reductase: RDV84_11810. Alternatively: GDP-6-deoxy-D-mannose + NADP+ <=> GDP-4-dehydro-6-deoxy-D-mannose + NADPH + H+ (R03399, EC 1.1.1.281). Catalysed by GDP-4-dehydro-6-deoxy-D-mannose reductase: RDV84_11810.

UDP-GlcA/GalA biosynthesis, UDP-Glc => UDP-GlcA => UDP-GalA (module M00999, complete in this genome)
1) UDP-glucose => UDP-glucuronate. UDP-glucose + H2O + 2 NAD+ <=> UDP-glucuronate + 2 NADH + 2 H+ (R00286, EC 1.1.1.22). Catalysed by UDPglucose 6-dehydrogenase: RDV84_18860.
2) UDP-glucuronate <=> UDP-D-galacturonate (R01385, EC 5.1.3.6). Catalysed by UDP-glucuronate 4-epimerase: RDV84_05690.

UDP-ManNAcA biosynthesis, UDP-GlcNAc => UDP-ManNAcA (module M01014, complete in this genome)
1) UDP-N-acetyl-alpha-D-glucosamine <=> UDP-N-acetyl-D-mannosamine (R00420, EC 5.1.3.14). Catalysed by UDP-N-acetylglucosamine 2-epimerase (non-hydrolysing): wecB (RDV84_20930).
2) UDP-N-acetyl-D-mannosamine => UDP-N-acetyl-D-mannosaminouronate. UDP-N-acetyl-D-mannosamine + 2 NAD+ + H2O <=> UDP-N-acetyl-D-mannosaminouronate + 2 NADH + 2 H+ (R03317, EC 1.1.1.336). Catalysed by UDP-N-acetyl-D-mannosaminuronic acid dehydrogenase: wecC (RDV84_20935).

UDP-GalNAcA biosynthesis, UDP-GlcNAc => UDP-GalNAcA (module M01036, partly present)
1) UDP-N-acetyl-alpha-D-glucosamine => UDP-N-acetyl-2-amino-2-deoxy-D-glucuronate. UDP-N-acetyl-alpha-D-glucosamine + 2 NAD+ + H2O <=> UDP-N-acetyl-2-amino-2-deoxy-D-glucuronate + 2 NADH + 2 H+ (R00421, EC 1.1.1.136). Catalysed by UDP-N-acetyl-D-glucosamine/UDP-N-acetyl-D-galactosamine dehydrogenase: RDV84_17445.
2) UDP-N-acetyl-2-amino-2-deoxy-D-glucuronate <=> UDP-N-acetyl-D-galactosaminuronic acid. Reaction R08706. No gene is listed for this step.
3) From the substrate of step 1: UDP-N-acetyl-alpha-D-glucosamine <=> UDP-N-acetyl-D-galactosamine. Reaction R00418. No gene is listed for this step.
4) UDP-N-acetyl-D-galactosamine => UDP-N-acetyl-D-galactosaminuronic acid. UDP-N-acetyl-D-galactosamine + 2 NAD+ + H2O <=> UDP-N-acetyl-D-galactosaminuronic acid + 2 NADH + 2 H+ (R06894, EC 1.1.1.-). Catalysed by UDP-N-acetyl-D-glucosamine/UDP-N-acetyl-D-galactosamine dehydrogenase: RDV84_17445.

Further reactions
UDP-glucose <=> UDP-alpha-D-galactose (R00291, EC 5.1.3.2). Catalysed by UDP-glucose 4-epimerase: galE (RDV84_13590), galE (RDV84_19910), galE (RDV84_19995).
alpha-D-Glucose 6-phosphate <=> D-Fructose 6-phosphate (R13199, EC 5.3.1.9). Catalysed by glucose-6-phosphate isomerase: pgi (RDV84_16705).
N-Acetyl-D-glucosamine => N-Acetyl-alpha-D-glucosamine 1-phosphate. N-Acetyl-D-glucosamine + ATP <=> N-Acetyl-alpha-D-glucosamine 1-phosphate + ADP (R08968, EC 2.7.1.162, 2.7.1.-). Catalysed by N-acetylmuramate 1-kinase: RDV84_00625.
D-Fructose => D-Fructose 6-phosphate. ATP + D-Fructose <=> ADP + D-Fructose 6-phosphate (R00760, EC 2.7.1.4). Catalysed by fructokinase: RDV84_04785.

Modules complete in this genome
CMP-KDO biosynthesis, ribulose-5P => CMP-KDO (M00063)
UDP-Glc biosynthesis, Glc => UDP-Glc (M00549)
dTDP-L-Rha biosynthesis, Glc-1P => dTDP-L-Rha (M00793)
UDP-GlcNAc biosynthesis, prokaryotes, Fru-6P => UDP-GlcNAc (M00909)
UDP-MurNAc biosynthesis, Fru-6P => UDP-MurNAc (M00995)
UDP-GlcA/GalA biosynthesis, UDP-Glc => UDP-GlcA => UDP-GalA (M00999)
UDP-ManNAcA biosynthesis, UDP-GlcNAc => UDP-ManNAcA (M01014)
UDP-MurNAc biosynthesis, anhMurNAc => UDP-MurNAc (M00996)
GDP-Man biosynthesis, Fru-6P => GDP-Man (M01000)
GDP-D-Rha biosynthesis, GDP-Man => GDP-D-Rha (M01018)
